One subsystem of Path2Models BMID000000140730, a genome-scale metabolic model of Staphylococcus aureus (strain ED98): 5 reactions and 6 genes.
The model assigns no subsystems; reactions are grouped by the KEGG pathway of their KEGG reaction, so a group may be only a fragment of its pathway. Arrows are two-way because the pipeline did not curate directions.

1. Acetyl-CoA:acetyl-CoA C-acetyltransferase, EC 2.3.1.16, 2.3.1.9
   CoA + acetoacetyl-CoA(4-) <-> 2 acetyl-CoA(4-)  (intracellular)
   Genes: SAAV_0322 or SAAV_0538
   KEGG R00238

2. Succinyl-CoA:acetyl-CoA C-acyltransferase, EC 2.3.1.-, 2.3.1.16, 2.3.1.174
   CoA + 3-oxoadipyl-CoA(5-) <-> acetyl-CoA(4-) + succinyl-CoA(5-)  (intracellular)
   Genes: SAAV_0196
   KEGG R00829

3. acetaldehyde:NAD+ oxidoreductase (CoA-acetylating), EC 1.2.1.10
   H(+) + NADH(2-) + acetyl-CoA(4-) <-> CoA + acetaldehyde + NAD(+)  (intracellular)
   Genes: SAAV_0116
   KEGG R00228

4. (S)-3-Hydroxybutanoyl-CoA:NADP+ oxidoreductase, EC 1.1.1.157, 1.1.1.35
   H(+) + acetoacetyl-CoA(4-) + NADPH <-> (S)-3-hydroxybutanoyl-CoA(4-) + NADP(+)  (intracellular)
   Genes: SAAV_0197
   KEGG R01976

5. R03966, EC 5.3.2.-, 5.3.2.6
   (3E)-2-oxohex-3-enedioate <-> (3E)-2-oxohex-3-enedioate  (intracellular)
   Genes: SAAV_1343
   KEGG R03966

Genes: SAAV_0322, SAAV_0538, SAAV_0196, SAAV_1343, SAAV_0116, SAAV_0197

Subsystem: Benzoate degradation